Transport in Microbacterium oleivorans NBRC 103075
Subsystem of EMBL GEMs Microbacterium oleivorans NBRC 103075, a genome-scale metabolic model of Microbacterium oleivorans NBRC 103075. It holds 70 reactions and 85 genes.
The model file names no subsystems; reactions are grouped by the subsystem or pathway that their identifiers have in BiGG, VMH, KEGG or MetaCyc, so a group may be only a fragment of its pathway.

1. 2 Phosphoglycolate transport inout via proton symport
   H+ [extracellular space] + 2-Phosphoglycolate [extracellular space] <=> 2-Phosphoglycolate [cytosol] + H+ [cytosol]

2. 5 Methylthio D ribose transport inout via proton symport
   5-Methylthio-D-ribose [extracellular space] + H+ [extracellular space] <=> 5-Methylthio-D-ribose [cytosol] + H+ [cytosol]

3. L arabinitol transport via passive diffusion
   L Arabinitol [extracellular space] <=> L Arabinitol [cytosol]

4. L-arabinose transport via ABC system, EC 3.6.3.17
   ATP [cytosol] + H2O [cytosol] + L-Arabinose [extracellular space] => ADP [cytosol] + L-Arabinose [cytosol] + H+ [cytosol] + Phosphate [cytosol]
   Genes: WP_060915027.1

5. L asparagine reversible transport via proton symport
   L-Asparagine [extracellular space] + H+ [extracellular space] <=> L-Asparagine [cytosol] + H+ [cytosol]
   Genes: WP_060915587.1

6. Beta Alanine transport in via proton symport
   Beta-Alanine [extracellular space] + H+ [extracellular space] => Beta-Alanine [cytosol] + H+ [cytosol]
   Genes: BWL13_RS03345

7. Cadmium transport out via ABC system, EC 3.6.3.46
   ATP [cytosol] + Cadmium [cytosol] + H2O [cytosol] => ADP [cytosol] + H+ [cytosol] + Phosphate [cytosol] + Cadmium [extracellular space]
   Genes: WP_056313445.1

8. Cadminum transport out via antiport
   Cadmium [cytosol] + H+ [extracellular space] + Potassium [extracellular space] => H+ [cytosol] + Potassium [cytosol] + Cadmium [extracellular space]
   Genes: BWL13_RS08135

9. Oligo-cellulose (6) transport via ABC system
   ATP [cytosol] + H2O [cytosol] + Cellulose (n=6 repeating units) [extracellular space] => ADP [cytosol] + H+ [cytosol] + Phosphate [cytosol] + Cellulose (n=6 repeating units) [cytosol]

10. Choline transport via ABC system
   ATP [cytosol] + H2O [cytosol] + Choline [extracellular space] => ADP [cytosol] + Choline [cytosol] + H+ [cytosol] + Phosphate [cytosol]
   Genes: BWL13_RS07855 and WP_036309310.1 and BWL13_RS07870 and WP_060915164.1

11. Chloride transport via proton antiport (2:1) (periplasm)
   H+ [cytosol] + 2 Chloride [extracellular space] <=> 2 Chloride [cytosol] + H+ [extracellular space]

12. L-carnitine transport via ABC system
   ATP [cytosol] + H2O [cytosol] + L-Carnitine [extracellular space] => ADP [cytosol] + L-Carnitine [cytosol] + H+ [cytosol] + Phosphate [cytosol]
   Genes: BWL13_RS07855 and WP_036309310.1 and BWL13_RS07870 and WP_060915164.1

13. Iron (II) transport via ABC system
   ATP [cytosol] + H2O [cytosol] + Fe2+ [extracellular space] => ADP [cytosol] + Fe2+ [cytosol] + H+ [cytosol] + Phosphate [cytosol]
   Genes: obgE or (BWL13_RS00975 and WP_060915570.1)

14. Iron (III) transport via ABC system, EC 3.6.3.30
   ATP [cytosol] + H2O [cytosol] + Fe3+ [extracellular space] => ADP [cytosol] + Fe3+ [cytosol] + H+ [cytosol] + Phosphate [cytosol]
   Genes: BWL13_RS00975 and WP_060915570.1

15. Ferric iron uptake, plasma membrane
   Fe3+ [extracellular space] => Fe3+ [cytosol]
   Genes: WP_036312886.1 and WP_060915666.1 and WP_060915667.1

16. Formate transport in via proton symport
   Formate [extracellular space] + H+ [extracellular space] => Formate [cytosol] + H+ [cytosol]
   Genes: WP_036311547.1

17. D-fructose transport via PEP:Pyr PTS
   Phosphoenolpyruvate [cytosol] + D-Fructose [extracellular space] => D-Fructose 1-phosphate [cytosol] + Pyruvate [cytosol]
   Genes: WP_036309258.1 or (WP_036309258.1 and BWL13_RS10955 and WP_082724387.1)

18. D-fructose transport in via proton symport (periplasm)
   D-Fructose [periplasm] + H+ [periplasm] => D-Fructose [cytosol] + H+ [cytosol]
   Genes: BWL13_RS13795

19. Fumarate reversible transport via symport
   Fumarate [extracellular space] + H+ [extracellular space] <=> Fumarate [cytosol] + H+ [cytosol]
   Genes: BWL13_RS04485

20. D gluconate transport via proton symport
   H+ [extracellular space] + D Gluconate [extracellular space] => H+ [cytosol] + D Gluconate [cytosol]
   Genes: WP_060916348.1

21. D-gluconate transport via proton symport, reversible
   D-Gluconate [extracellular space] + H+ [extracellular space] <=> D-Gluconate [cytosol] + H+ [cytosol]
   Genes: WP_060916348.1

22. D-glucuronate transport via proton symport, reversible
   D-Glucuronate [extracellular space] + H+ [extracellular space] <=> D-Glucuronate [cytosol] + H+ [cytosol]

23. L-glutamine transport via ABC system, EC 3.6.3.21
   ATP [cytosol] + H2O [cytosol] + L-Glutamine [extracellular space] => ADP [cytosol] + L-Glutamine [cytosol] + H+ [cytosol] + Phosphate [cytosol]
   Genes: (WP_036310022.1 and BWL13_RS03415 and WP_060915553.1) or (WP_036313769.1 and WP_036313772.1 and WP_036313774.1 and WP_036313777.1)

24. Glucan transport via ATP transporter
   ATP [cytosol] + H2O [cytosol] + Beta-1,3/1,4-glucan (Barley, n=6, Glc beta1->3,4 Glc) [extracellular space] => ADP [cytosol] + H+ [cytosol] + Phosphate [cytosol] + Beta-1,3/1,4-glucan (Barley, n=6, Glc beta1->3,4 Glc) [cytosol]

25. Glucan transport via ATP transporter
   ATP [cytosol] + H2O [cytosol] + Beta-1,3/1,4-glucan (Barley, n=4, Glc beta1->3,4 Glc) [extracellular space] => ADP [cytosol] + H+ [cytosol] + Phosphate [cytosol] + Beta-1,3/1,4-glucan (Barley, n=4, Glc beta1->3,4 Glc) [cytosol]

26. Glycine betaine transport via ABC system
   ATP [cytosol] + H2O [cytosol] + Glycine betaine [extracellular space] => ADP [cytosol] + Glycine betaine [cytosol] + H+ [cytosol] + Phosphate [cytosol]
   Genes: (WP_036311082.1 and WP_060916119.1 and WP_060916120.1) or (BWL13_RS07855 and WP_036309310.1 and BWL13_RS07870 and WP_060915164.1)

27. Glycine betaine transport via proton symport, reversible
   Glycine betaine [extracellular space] + H+ [extracellular space] <=> Glycine betaine [cytosol] + H+ [cytosol]
   Genes: WP_082724417.1

28. Sn-Glycerol 3-phosphate transport via ABC system, EC 3.6.3.20
   ATP [cytosol] + H2O [cytosol] + Glycerol 3-phosphate [extracellular space] => ADP [cytosol] + Glycerol 3-phosphate [cytosol] + H+ [cytosol] + Phosphate [cytosol]
   Genes: BWL13_RS07130 and BWL13_RS12930 and WP_060914943.1

29. Hexadecanoate transport via proton symport
   H+ [periplasm] + Hexadecanoate (n-C16:0) [periplasm] => H+ [cytosol] + Hexadecanoate (n-C16:0) [cytosol]
   Genes: WP_036309923.1

30. L histidine reversible transport via proton symport
   H+ [extracellular space] + L-Histidine [extracellular space] <=> H+ [cytosol] + L-Histidine [cytosol]
   Genes: WP_060914972.1

31. Potassium ABC transporter, EC 3.6.3.12
   ATP [cytosol] + H2O [cytosol] + Potassium [extracellular space] => ADP [cytosol] + H+ [cytosol] + Potassium [cytosol] + Phosphate [cytosol]
   Genes: WP_036310408.1 and WP_060915041.1 and WP_060915042.1

32. Lactose transport via ABC system (import)
   ATP [cytosol] + H2O [cytosol] + Lactose [extracellular space] => ADP [cytosol] + H+ [cytosol] + Lactose [cytosol] + Phosphate [cytosol]
   Genes: WP_018187507.1 and BWL13_RS13015 and BWL13_RS13005

33. L LACt3
   L-Lactate [cytosol] + H+ [extracellular space] => H+ [cytosol] + L-Lactate [extracellular space]
   Genes: WP_082724396.1

34. Laminoribiose transport via ABC-transporter
   ATP [cytosol] + H2O [cytosol] + Laminaribiose [extracellular space] => ADP [cytosol] + H+ [cytosol] + Phosphate [cytosol] + Laminaribiose [cytosol]

35. L lysine transport out via proton antiport reversible
   L-Lysine [cytosol] + H+ [extracellular space] => H+ [cytosol] + L-Lysine [extracellular space]
   Genes: WP_060915366.1

36. L malate reversible transport via proton symport
   H+ [extracellular space] + L-Malate [extracellular space] <=> H+ [cytosol] + L-Malate [cytosol]
   Genes: BWL13_RS04485

37. Maltose transport via ABC system, EC 3.6.3.19
   ATP [cytosol] + H2O [cytosol] + Maltose [extracellular space] => ADP [cytosol] + H+ [cytosol] + Maltose [cytosol] + Phosphate [cytosol]
   Genes: (BWL13_RS03315 and WP_036312998.1 and BWL13_RS11475) or (BWL13_RS11470 and BWL13_RS03660 and WP_081416981.1)

38. MALTHPabc
   ATP [cytosol] + H2O [cytosol] + Maltoheptaose [extracellular space] => ADP [cytosol] + H+ [cytosol] + Maltoheptaose [cytosol] + Phosphate [cytosol]

39. MAN1P transport inout via proton symport
   H+ [extracellular space] + D-Mannose 1-phosphate [extracellular space] <=> H+ [cytosol] + D-Mannose 1-phosphate [cytosol]

40. Mannotetraose transport via ABC transporter
   ATP [cytosol] + H2O [cytosol] + Mannotetraose [extracellular space] => ADP [cytosol] + H+ [cytosol] + Phosphate [cytosol] + Mannotetraose [cytosol]

41. L-methionine transport via ABC system
   ATP [cytosol] + H2O [cytosol] + L-Methionine [extracellular space] => ADP [cytosol] + H+ [cytosol] + L-Methionine [cytosol] + Phosphate [cytosol]
   Genes: WP_060915033.1 and WP_060915034.1 and WP_060916280.1

42. Magnesium transport in/out via permease (no H+)
   Magnesium [extracellular space] => Magnesium [cytosol]
   Genes: corA or BWL13_RS08375

43. Manganese transport via ABC system, EC 3.6.3.35
   ATP [cytosol] + H2O [cytosol] + Mn2+ [extracellular space] => ADP [cytosol] + H+ [cytosol] + Mn2+ [cytosol] + Phosphate [cytosol]
   Genes: WP_060916240.1

44. Mannitol transport via PEP:Pyr PTS
   Phosphoenolpyruvate [cytosol] + D-Mannitol [extracellular space] => D-Mannitol 1-phosphate [cytosol] + Pyruvate [cytosol]

45. Manganese transport in via proton symport
   H+ [extracellular space] + Mn2+ [extracellular space] => H+ [cytosol] + Mn2+ [cytosol]
   Genes: WP_060915907.1 or WP_082724433.1

46. Sodium proton antiporter (H:NA is 2)
   Sodium [cytosol] + 2 H+ [extracellular space] => 2 H+ [cytosol] + Sodium [extracellular space]
   Genes: WP_060916085.1 or WP_060916379.1

47. Phosphate transport via ABC system, EC 3.6.3.27
   ATP [cytosol] + H2O [cytosol] + Phosphate [extracellular space] => ADP [cytosol] + H+ [cytosol] + 2 Phosphate [cytosol]
   Genes: pstB

48. Phosphate transport in/out via three Na+ symporter
   3 Sodium [extracellular space] + Phosphate [extracellular space] => 3 Sodium [cytosol] + Phosphate [cytosol]

49. L-proline transport via ABC system
   ATP [cytosol] + H2O [cytosol] + L-Proline [extracellular space] => ADP [cytosol] + H+ [cytosol] + Phosphate [cytosol] + L-Proline [cytosol]
   Genes: (WP_036311082.1 and WP_060916119.1 and WP_060916120.1) or (BWL13_RS07855 and WP_036309310.1 and BWL13_RS07870 and WP_060915164.1)

50. Raffinose transport in via proton symport
   H+ [extracellular space] + Raffinose [extracellular space] => H+ [cytosol] + Raffinose [cytosol]

51. D-ribose transport via ABC system, EC 3.6.3.17
   ATP [cytosol] + H2O [cytosol] + D-Ribose [extracellular space] => ADP [cytosol] + H+ [cytosol] + Phosphate [cytosol] + D-Ribose [cytosol]
   Genes: BWL13_RS00260 and WP_060916137.1 and WP_060916138.1 and WP_060916139.1

52. L-serine transport via ABC system (periplasm)
   ATP [cytosol] + H2O [cytosol] + L-Serine [periplasm] => ADP [cytosol] + H+ [cytosol] + Phosphate [cytosol] + L-Serine [cytosol]
   Genes: BWL13_RS11835 and WP_060915991.1 and WP_060915992.1 and WP_081416940.1 and WP_082724406.1

53. SKMt2
   H+ [extracellular space] + Shikimate [extracellular space] <=> H+ [cytosol] + Shikimate [cytosol]
   Genes: WP_060915674.1

54. Sulfate transport in via proton symport
   H+ [extracellular space] + Sulfate [extracellular space] => H+ [cytosol] + Sulfate [cytosol]
   Genes: WP_060914899.1

55. Spermidine transport via ABC system, EC 3.6.3.31
   ATP [cytosol] + H2O [cytosol] + Spermidine [extracellular space] => ADP [cytosol] + H+ [cytosol] + Phosphate [cytosol] + Spermidine [cytosol]

56. Sulfur diffusion
   Sulfur [extracellular space] <=> Sulfur [cytosol]
   Genes: none (spontaneous)

57. L threonine reversible transport via proton symport
   H+ [extracellular space] + L-Threonine [extracellular space] <=> H+ [cytosol] + L-Threonine [cytosol]
   Genes: WP_060915591.1

58. Uracil transport in via proton symport
   H+ [extracellular space] + Uracil [extracellular space] => H+ [cytosol] + Uracil [cytosol]
   Genes: BWL13_RS00605

59. Urate permease
   H+ [extracellular space] + Urate [extracellular space] <=> H+ [cytosol] + Urate [cytosol]

60. Xylotriose ABC transport
   ATP [cytosol] + H2O [cytosol] + Xylotriose [extracellular space] => ADP [cytosol] + H+ [cytosol] + Phosphate [cytosol] + Xylotriose [cytosol]

61. D-xylose transport via ABC system
   ATP [cytosol] + H2O [cytosol] + D-Xylose [extracellular space] => ADP [cytosol] + H+ [cytosol] + Phosphate [cytosol] + D-Xylose [cytosol]
   Genes: chvE and mmsA and mmsB

62. Oligo-xylan ABC transport
   ATP [cytosol] + H2O [cytosol] + Xylan (4 backbone units, 1 glcur side chain) [extracellular space] => ADP [cytosol] + H+ [cytosol] + Phosphate [cytosol] + Xylan (4 backbone units, 1 glcur side chain) [cytosol]

63. Xylobiose ABC transport
   ATP [cytosol] + H2O [cytosol] + Xylobiose [extracellular space] => ADP [cytosol] + H+ [cytosol] + Phosphate [cytosol] + Xylobiose [cytosol]

64. D-xylose transport in via proton symport
   H+ [extracellular space] + D-Xylose [extracellular space] => H+ [cytosol] + D-Xylose [cytosol]
   Genes: WP_082724419.1

65. Cobalt transport via ABC system
   ATP [cytosol] + H2O [cytosol] + Co2+ [extracellular space] => ADP [cytosol] + Co2+ [cytosol] + H+ [cytosol] + Phosphate [cytosol]
   Genes: WP_060914885.1 and WP_060915848.1

66. Cobalt (Co+2) transport via diffusion (extracellular to cytoplasm)
   Co2+ [cytosol] <=> Co2+ [extracellular space]
   Genes: corA

67. Copper transport via ABC system, EC 3.6.3.4
   ATP [cytosol] + H2O [cytosol] + Cu2+ [extracellular space] => ADP [cytosol] + Cu2+ [cytosol] + H+ [cytosol] + Phosphate [cytosol]
   Genes: WP_060916392.1

68. Copper export via ATPase, EC 3.6.3.4
   ATP [cytosol] + Cu2+ [cytosol] + H2O [cytosol] => ADP [cytosol] + H+ [cytosol] + Phosphate [cytosol] + Cu2+ [extracellular space]
   Genes: WP_036312332.1 or WP_060916392.1 or WP_082724378.1

69. Zinc transport out via antiport
   Zinc [cytosol] + H+ [extracellular space] + Potassium [extracellular space] => H+ [cytosol] + Potassium [cytosol] + Zinc [extracellular space]
   Genes: BWL13_RS08135

70. Zinc transport via ABC system, EC 3.6.3.5
   ATP [cytosol] + H2O [cytosol] + Zinc [extracellular space] => ADP [cytosol] + H+ [cytosol] + Phosphate [cytosol] + Zinc [cytosol]
   Genes: WP_060916240.1

Genes: WP_060915027.1, WP_060915587.1, BWL13_RS03345, WP_056313445.1, BWL13_RS08135, BWL13_RS07855, WP_036309310.1, BWL13_RS07870, WP_060915164.1, WP_060914885.1, WP_060915848.1, corA, WP_060916392.1, WP_036312332.1, WP_082724378.1, obgE, BWL13_RS00975, WP_060915570.1, WP_036312886.1, WP_060915666.1, WP_060915667.1, WP_036311547.1, WP_036309258.1, BWL13_RS10955, WP_082724387.1, BWL13_RS13795, BWL13_RS04485, WP_060916348.1, WP_036310022.1, BWL13_RS03415, WP_060915553.1, WP_036313769.1, WP_036313772.1, WP_036313774.1, WP_036313777.1, WP_036311082.1, WP_060916119.1, WP_060916120.1, WP_082724417.1, BWL13_RS07130, BWL13_RS12930, WP_060914943.1, WP_036309923.1, WP_060914972.1, WP_036310408.1, WP_060915041.1, WP_060915042.1, WP_018187507.1, BWL13_RS13015, BWL13_RS13005, WP_082724396.1, WP_060915366.1, BWL13_RS03315, WP_036312998.1, BWL13_RS11475, BWL13_RS11470, BWL13_RS03660, WP_081416981.1, WP_060915033.1, WP_060915034.1, WP_060916280.1, BWL13_RS08375, WP_060916240.1, WP_060915907.1, WP_082724433.1, WP_060916085.1, WP_060916379.1, pstB, BWL13_RS00260, WP_060916137.1, WP_060916138.1, WP_060916139.1, BWL13_RS11835, WP_060915991.1, WP_060915992.1, WP_081416940.1, WP_082724406.1, WP_060915674.1, WP_060914899.1, WP_060915591.1, BWL13_RS00605, chvE, mmsA, mmsB, WP_082724419.1